Purine metabolism in Selenomonas sp. oral taxon 137
Subsystem of 712531.0 (lanl/friendlyNets), a genome-scale metabolic model of Selenomonas sp. oral taxon 137. It holds 57 reactions and 30 genes.
The model file names no subsystems; reactions are grouped by the subsystem or pathway that their identifiers have in BiGG, VMH, KEGG or MetaCyc, so a group may be only a fragment of its pathway.

1. XTP pyrophosphohydrolase, EC 3.6.1.-, 3.6.1.19, 3.6.1.66
   XTP + H2O → XMP + PPi + 2 H+  (cytosol)
   Genes: EFR40604.1

2. Xanthosine-5'-phosphate:L-glutamine amido-ligase (AMP-forming), EC 6.3.5.2
   H2O + ATP + L-Glutamine + XMP → PPi + AMP + L-Glutamate + 3 H+ + GMP  (cytosol)
   Genes: EFR40580.1 or EFR40580.1

3. Guanosine 5'-monophosphate phosphohydrolase, EC 3.1.3.5
   GMP + H2O → Guanosine + Phosphate  (cytosol)
   Genes: EFR39752.1 or EFR40243.1

4. guanosine:phosphate alpha-D-ribosyltransferase, EC 2.4.2.1, 2.4.2.15
   Phosphate + Guanosine ⇌ Guanine + Ribose 1-phosphate  (cytosol)
   Genes: EFR40032.1

5. GMP:diphosphate 5-phospho-alpha-D-ribosyltransferase, EC 2.4.2.22, 2.4.2.7, 2.4.2.8
   PRPP + Guanine → PPi + H+ + GMP  (cytosol)
   Genes: EFR42014.1

6. ATP:GMP phosphotransferase, EC 2.7.4.8
   ATP + H+ + GMP ⇌ ADP + GDP  (cytosol)
   Genes: EFR41693.1

7. Deoxyguanosine:orthophosphate ribosyltransferase, EC 2.4.2.1, 2.4.2.4
   Phosphate + Deoxyguanosine ⇌ Guanine + deoxyribose-1-phosphate  (cytosol)
   Genes: EFR40032.1

8. Deoxyadenosine:orthophosphate ribosyltransferase, EC 2.4.2.1
   Deoxyadenosine + Phosphate ⇌ Adenine + deoxyribose-1-phosphate  (cytosol)
   Genes: EFR40032.1

9. AMP:diphosphate phospho-D-ribosyltransferase, EC 2.4.2.7, 2.4.2.8
   PRPP + Adenine → PPi + AMP + H+  (cytosol)
   Genes: EFR40900.1

10. Adenosine:phosphate alpha-D-ribosyltransferase, EC 2.4.2.1
   Phosphate + Adenosine ⇌ Adenine + Ribose 1-phosphate  (cytosol)
   Genes: EFR40032.1

11. inosine:phosphate alpha-D-ribosyltransferase, EC 2.4.2.1, 2.4.2.15
   Phosphate + Inosine ⇌ Ribose 1-phosphate + HYXN  (cytosol)
   Genes: EFR40032.1

12. IMP:diphosphate phospho-D-ribosyltransferase, EC 2.4.2.8
   PRPP + HYXN → IMP + PPi + H+  (cytosol)
   Genes: EFR42014.1

13. IMP:L-aspartate ligase (GDP-forming), EC 6.3.4.4
   GTP + L-Aspartate + IMP → Phosphate + GDP + 2 H+ + Adenylosuccinate  (cytosol)
   Genes: EFR41581.1

14. N6-(1,2-dicarboxyethyl)AMP AMP-lyase (fumarate-forming), EC 4.3.2.2
   Adenylosuccinate ⇌ AMP + Fumarate  (cytosol)
   Genes: EFR41461.1 or EFR41461.1

15. 1-(5'-Phosphoribosyl)-5-amino-4-(N-succinocarboxamide)-imidazole AMP-lyase, EC 4.3.2.2
   SAICAR ⇌ H+ + Fumarate + AICAR  (cytosol)
   Genes: EFR41461.1

16. 1-(5'-Phosphoribosyl)-5-amino-4-imidazolecarboxamide:pyrophosphate phosphoribosyltransferase, EC 2.4.2.7
   AICAR + PPi + H+ ⇌ 5-Amino-4-imidazolecarboxyamide + PRPP  (cytosol)
   Genes: EFR40900.1

17. 5-phosphoribosylamine:diphosphate phospho-alpha-D-ribosyltransferase (glutamate-amidating), EC 2.4.2.14
   H2O + L-Glutamine + PRPP → 5-Phosphoribosylamine + PPi + L-Glutamate + H+  (cytosol)
   Genes: EFR40459.1

18. 5-Phospho-D-ribosylamine:glycine ligase (ADP-forming), EC 6.3.4.13
   ATP + Glycine + 5-Phosphoribosylamine → ADP + Phosphate + H+ + GAR  (cytosol)
   Genes: EFR40627.1

19. 10-Formyltetrahydrofolate:5'-phosphoribosylglycinamide formyltransferase, EC 2.1.2.2
   10-Formyltetrahydrofolate + GAR ⇌ H+ + Tetrahydrofolate + N-Formyl-GAR  (cytosol)
   Genes: EFR40490.1

20. 10-Formyltetrahydrofolate:5'-phosphoribosyl-5-amino-4-imidazolecarboxamide formyltransferase, EC 2.1.2.3
   10-Formyltetrahydrofolate + AICAR ⇌ Tetrahydrofolate + FAICAR  (cytosol)
   Genes: EFR39966.1 or EFR40510.1

21. IMP 1,2-hydrolase (decyclizing), EC 2.1.2.3, 3.5.4.10
   H2O + IMP ⇌ FAICAR  (cytosol)
   Genes: EFR40510.1

22. 5'-Phosphoribosylformylglycinamide:L-glutamine amido-ligase (ADP-forming), EC 6.3.5.3
   H2O + ATP + L-Glutamine + N-Formyl-GAR → ADP + Phosphate + L-Glutamate + H+ + 5'-Phosphoribosylformylglycinamidine  (cytosol)
   Genes: EFR40090.1 and EFR40090.1

23. 2-(Formamido)-N1-(5-phosphoribosyl)acetamidine cyclo-ligase (ADP-forming), EC 6.3.3.1
   5'-Phosphoribosylformylglycinamidine + ATP → AIR + ADP + Phosphate + H+  (cytosol)
   Genes: EFR40585.1

24. Inosine 5'-monophosphate phosphohydrolase, EC 3.1.3.5, 3.1.3.99
   H2O + IMP → Phosphate + Inosine  (cytosol)
   Genes: EFR40243.1 or EFR39752.1

25. IMP:NAD+ oxidoreductase, EC 1.1.1.205
   H2O + NAD + IMP ⇌ NADH + H+ + XMP  (cytosol)
   Genes: EFR40579.1

26. Xanthosine 5'-phosphate phosphohydrolase, EC 3.1.3.5
   H2O + XMP → Xanthosine + Phosphate  (cytosol)
   Genes: EFR39752.1 or EFR40243.1

27. Xanthosine:orthophosphate ribosyltransferase, EC 2.4.2.-, 2.4.2.1
   Phosphate + Xanthosine ⇌ XAN + Ribose 1-phosphate  (cytosol)
   Genes: EFR40032.1

28. Deoxyinosine:orthophosphate ribosyltransferase, EC 2.4.2.1, 2.4.2.4
   Deoxyinosine + Phosphate ⇌ HYXN + deoxyribose-1-phosphate  (cytosol)
   Genes: EFR40032.1

29. guanosine-3',5'-bis(diphosphate) 3'-diphosphohydrolase, EC 3.1.7.2
   Guanosine 3',5'-bis(diphosphate) + H2O → GDP + PPi  (cytosol)
   Genes: EFR41082.1

30. ATP:AMP phosphotransferase, EC 2.7.4.3
   ATP + AMP + H+ ⇌ 2 ADP  (cytosol)
   Genes: EFR41513.1

31. 2'-Deoxyguanosine 5'-triphosphate:oxydized-thioredoxin 2'-oxidoreductase, EC 1.17.4.2
   GTP + trdrd → H2O + dGTP + trdox  (cytosol)
   Genes: EFR41637.1 or EFR41874.1

32. dGTP:pyruvate 2-O-phosphotransferase, EC 2.7.1.40
   dGTP + Pyruvate ⇌ dGDP + Phosphoenolpyruvate + H+  (cytosol)
   Genes: EFR41818.1

33. dATP:pyruvate 2-O-phosphotransferase, EC 2.7.1.40
   Pyruvate + dATP ⇌ Phosphoenolpyruvate + H+ + dADP  (cytosol)
   Genes: EFR41818.1

34. ATP:dAMP phosphotransferase, EC 2.7.4.11, 2.7.4.3
   dAMP + ATP + H+ ⇌ ADP + dADP  (cytosol)
   Genes: EFR41513.1

35. ATP:dADP phosphotransferase, EC 2.7.4.6
   ATP + dADP ⇌ ADP + dATP  (cytosol)
   Genes: EFR41709.1

36. ATP:(d)GMP phosphotransferase, EC 2.7.4.12, 2.7.4.8
   ATP + H+ + dGMP ⇌ ADP + dGDP  (cytosol)
   Genes: EFR41693.1

37. ATP:dGDP phosphotransferase, EC 2.7.4.6
   ATP + dGDP ⇌ ADP + dGTP  (cytosol)
   Genes: EFR41709.1

38. 2'-Deoxyguanosine 5'-triphosphate diphosphohydrolase, EC 3.6.1.-, 3.6.1.19
   H2O + dGTP → PPi + 2 H+ + dGMP  (cytosol)
   Genes: EFR41941.1

39. 2'-Deoxyguanosine 5'-monophosphate phosphohydrolase, EC 3.1.3.5
   dGMP + H2O → Deoxyguanosine + Phosphate  (cytosol)
   Genes: EFR40243.1 or EFR39752.1

40. ATP:GDP phosphotransferase, EC 2.7.4.6
   ATP + GDP ⇌ ADP + GTP  (cytosol)
   Genes: EFR41709.1

41. Adenosine 5'-monophosphate phosphohydrolase, EC 3.1.3.5
   H2O + AMP → Adenosine + Phosphate  (cytosol)
   Genes: EFR40243.1

42. 5-carboxyamino-1-(5-phospho-D-ribosyl)imidazole carboxymutase, EC 5.4.99.18
   5-phosphoribosyl-5-carboxyaminoimidazole ⇌ 5'-Phosphoribosyl-4-carboxy-5-aminoimidazole  (cytosol)
   Genes: EFR40478.1

43. 1-(5-Phosphoribosyl)-5-amino-4-carboxyimidazole:L-aspartate ligase (ADP-forming), EC 6.3.2.6
   5'-Phosphoribosyl-4-carboxy-5-aminoimidazole + ATP + L-Aspartate → SAICAR + ADP + Phosphate + H+  (cytosol)
   Genes: EFR40591.1

44. ATP:IDP phosphotransferase, EC 2.7.4.6
   IDP + ATP ⇌ ADP + ITP  (cytosol)
   Genes: EFR41709.1

45. Inosine 5'-triphosphate pyrophosphohydrolase, EC 3.6.1.-, 3.6.1.19, 3.6.1.8
   ITP + H2O → PPi + 2 H+ + IMP  (cytosol)
   Genes: EFR40604.1

46. ADPribose ribophosphohydrolase, EC 3.6.1.-, 3.6.1.13, 3.6.1.21
   ADPribose + H2O → AMP + 2 H+ + ribose-5-phosphate  (cytosol)
   Genes: EFR40194.1

47. GTP:pyruvate 2-O-phosphotransferase, EC 2.7.1.40
   Pyruvate + GTP → GDP + Phosphoenolpyruvate + H+  (cytosol)
   Genes: EFR41818.1

48. ATP:GTP 3'-diphosphotransferase, EC 2.7.6.5
   ATP + GTP → Guanosine 5'-triphosphate,3'-diphosphate + AMP + 2 H+  (cytosol)
   Genes: EFR41082.1

49. GTP phosphohydrolase (vesicle-releasing), EC 3.6.1.15, 3.6.1.5, 3.6.5.1
   H2O + GTP → Phosphate + GDP + H+  (cytosol)
   Genes: EFR41912.1

50. 2'-Deoxyadenosine 5'-monophosphate phosphohydrolase, EC 3.1.3.5
   H2O + dAMP → Phosphate + Deoxyadenosine  (cytosol)
   Genes: EFR39752.1 or EFR40243.1

51. GTP diphosphohydrolase (diphosphate-forming), EC 3.6.1.19, 3.6.1.8
   H2O + GTP → PPi + 2 H+ + GMP  (cytosol)
   Genes: EFR41941.1

52. 2'-Deoxyguanosine 5'-diphosphate:oxidized-thioredoxin 2'-oxidoreductase, EC 1.17.4.1
   GDP + trdrd → H2O + dGDP + trdox  (cytosol)
   Genes: EFR40505.1

53. ATP diphosphohydrolase (diphosphate-forming), EC 3.6.1.8
   H2O + ATP → PPi + AMP + 2 H+  (cytosol)
   Genes: EFR41941.1

54. 2'-Deoxyinosine-5'-triphosphate pyrophosphohydrolase, EC 3.6.1.-, 3.6.1.19
   dITP + H2O → dIMP + PPi + 2 H+  (cytosol)
   Genes: EFR40604.1

55. 2'-Deoxyadenosine 5'-triphosphate:oxydized-thioredoxin 2'-oxidoreductase, EC 1.17.4.2
   ATP + trdrd → H2O + dATP + trdox  (cytosol)
   Genes: EFR41637.1 or EFR41874.1

56. rxn04457
   5-Hydroxy-2-oxo-4-ureido-2,5-dihydro-1H-imidazole-5-carboxylate → (R)-Allantoin + CO2  (cytosol)

57. Urea amidohydrolase, EC 3.5.1.5
   H2O + 2 H+ + Urea → CO2 + 2 NH3  (cytosol)

Genes: EFR42014.1, EFR40032.1, EFR41461.1, EFR40900.1, EFR40604.1, EFR41082.1, EFR41513.1, EFR39752.1, EFR40243.1, EFR41818.1, EFR40580.1, EFR41637.1, EFR41874.1, EFR40459.1, EFR41709.1, EFR41581.1, EFR41693.1, EFR40591.1, EFR40510.1, EFR40478.1, EFR40194.1, EFR40627.1, EFR40585.1, EFR39966.1, EFR40579.1, EFR41912.1, EFR41941.1, EFR40090.1, EFR40505.1, EFR40490.1